Pseudomonas putida KT2440 (brsynth/rptools): seed:Common Pathway For Synthesis of Aromatic Compounds (DAHP synthase to chorismate)
Organism: Pseudomonas putida KT2440
7 reactions and 11 genes.

1. R2FC64CE2, EC 2.5.1.54
   H2O + D-erythrose 4-phosphate + phosphoenolpyruvate -> 7-phospho-2-dehydro-3-deoxy-D-arabino-heptonate + phosphate  (cytoplasm)
   Genes: Q88IB9_PSEPK or Q88KG6_PSEPK

2. R9D1B4549, EC 4.2.3.4
   7-phospho-2-dehydro-3-deoxy-D-arabino-heptonate -> 3-dehydroquinate + phosphate  (cytoplasm)
   Genes: AROB_PSEPK

3. RA273BC1A, EC 4.2.1.10
   H2O + 3-dehydroshikimate <-> 3-dehydroquinate  (cytoplasm)
   Genes: AROQ1_PSEPK or AROQ2_PSEPK or Q88IJ6_PSEPK

4. RC9D3A194, EC 1.1.1.25, 1.1.1.282
   H(+) + NADPH + 3-dehydroshikimate <-> NADP(+) + shikimate  (cytoplasm)
   Genes: Q88IJ7_PSEPK or Q88RQ5_PSEPK

5. R4346518, EC 2.7.1.71
   ATP + shikimate -> H(+) + 3-phosphoshikimate + ADP  (cytoplasm)
   Genes: AROK_PSEPK

6. R5F01904, EC 2.5.1.19
   3-phosphoshikimate + phosphoenolpyruvate <-> 5-O-(1-carboxyvinyl)-3-phosphoshikimate + phosphate  (cytoplasm)
   Genes: Q88M05_PSEPK

7. RAB311DE2, EC 4.2.3.5
   5-O-(1-carboxyvinyl)-3-phosphoshikimate -> chorismate + phosphate  (cytoplasm)
   Genes: AROC_PSEPK